Generic genome-scale metabolic model of Homo sapiens (QuantitativeBiology/ai-hackathon-humangem), a genome-scale metabolic model of Homo sapiens: subsystems with one or two reactions

Alkaloids biosynthesis
- ecgonine ⇌ Pseudoecgonine in the endoplasmic reticulum. Ecgonine Isomerase, Endoplasmatic Reticulum, no gene assigned. PMID 8572717.
- ATP + CoA + H+ + Pseudoecgonine → AMP + PPi + pseudoecgonyl-CoA in the endoplasmic reticulum. pseudoecgonine-CoA transferase, endoplasmatic reticulum, no gene assigned. PMID 8572717.

Vitamin C metabolism
- D-glucurono-6,3-lactone + 2 H2O + NAD+ → D-glucarate + 3 H+ + NADH in the mitochondria. D-Glucuronolactone:NAD+ Oxidoreductase, Mitochondrial (EC 1.2.1.88), encoded by ALDH2 or ALDH1B1 or ALDH4A1. PMID 3779687.
- monodehydroascorbate → dehydroascorbic acid + H+ in the cytosol. prostaglandin-F synthase (monodehydroascorbate) (EC 1.1.1.188), no gene assigned. PMID 11160563.

Fatty acid desaturation (odd-chain)
- H+ + heptadecanoyl-CoA + NADPH + O2 → (10Z)-heptadecenoyl-CoA + 2 H2O + NADP+ in the cytosol. stearoyl-CoA 9-desaturase (heptadecanoyl-CoA) (EC 1.14.19.1), encoded by SCD or SCD5.
- H+ + heptadecanoyl-CoA + NADPH + O2 → 9-heptadecenoyl-CoA + 2 H2O + NADP+ in the cytosol. stearoyl-CoA 9-desaturase (heptadecanoyl-CoA) (EC 1.14.19.1), encoded by SCD or SCD5.

Urea cycle
- 4-aminobutanal ⇌ 1-pyrroline + H2O in the cytosol. 4-aminobutanal to 1-pyrroline conversion, no gene assigned. PMID 10047787, 7040832.

Beta oxidation of odd-chain fatty acids (peroxisomal)
- 10 CoA + 10 FAD + 10 H2O + 10 NAD+ + tricosanoyl-CoA → 10 acetyl-CoA + 10 FADH2 + 10 H+ + 10 NADH + propanoyl-CoA in the peroxisome. tricosanoyl-CoA oxidation, no gene assigned. PMID 16756494.

Glyoxylate and dicarboxylate metabolism
- 2 H2O2 → 2 H2O + O2 in the peroxisome. hydrogen-peroxide:hydrogen-peroxide oxidoreductase (EC 1.11.1.6), encoded by CAT or ABTB2. PMID 12054464, 1657986.

Vitamin B2 metabolism
- FAD + H2O → AMP + FMN + 2 H+ in the extracellular. FAD Diphosphatase (EC 3.6.1.-), encoded by NT5E. PMID 36309091.
- 4 Fe2+ + 4 H+ + O2 → 4 Fe3+ + 2 H2O in the cytosol. Ferroxidase (EC 1.16.3.1), encoded by HEPH. https://books.google.se/books/about/Advanced_Nutrition_and_Human_Metabolism.html?id=6CBrPX8oIX8C Sareen S. Gropper, Jack L. Smith, James L. Groff (2009) Advanced nutrition and human metabolism, Wadsworth cengage learning, 5th edition, page 472-476.

Triacylglycerol synthesis
- acylglycerone-phosphate + H+ + NADPH → NADP+ + lysophosphatidic acid in the peroxisome. Acyl-DHAP Reductase (EC 1.1.1.101), no gene assigned. PMID 23026158, 15376627.

Hippurate metabolism
- ATP + benzoate + CoA → AMP + PPi + benzoyl-CoA in the mitochondria. benzoyl-CoA Formation, no gene assigned. PMID 20849615, 23342949.
- glycine + benzoyl-CoA → CoA + H+ + hippurate in the mitochondria. Hippurate (Benzoylglycinate) Formation, no gene assigned. PMID 20849615, 23342949.

octane oxidation
- H2O + NAD+ + octanal → 2 H+ + NADH + octanoic acid in the cytosol. MAR20017 (EC 1.2.1.3, 1.2.1.48, 1.2.1.5), encoded by ALDH3B2 or ALDH3B2 or ALDH3B1 or ALDH3A2.
- H2O + NAD+ + octanal → 2 H+ + NADH + octanoic acid in the endoplasmic reticulum. MAR20061 (EC 1.2.1.3, 1.2.1.48, 1.2.1.5), encoded by ALDH3A2.

Toluene degradation
- H2O + NADP+ + benzaldehyde → benzoate + 2 H+ + NADPH in the cytosol. MAR20038 (EC 1.2.1.7), encoded by ALDH3B1.
- H2O + NAD+ + benzaldehyde → benzoate + 2 H+ + NADH in the cytosol. MAR20039 (EC 1.2.1.28), encoded by ALDH3B1.

Insect hormone biosynthesis
- 2-trans,6-trans-farnesal + H2O + NAD+ → 2 H+ + NADH + (2E,6E)-farnesoate in the endoplasmic reticulum. MAR20064 (EC 1.2.1.94), encoded by ALDH3A2.
- 2-trans,6-trans-farnesal + H2O + NAD+ → 2 H+ + NADH + (2E,6E)-farnesoate in the cytosol. MAR20065 (EC 1.2.1.94), encoded by ALDH3A2.

Fatty acid degradation
- 4-oxoretinol + NAD+ → H+ + NADH + all-trans-4-oxoretinal in the cytosol. MAR20068 (EC 1.1.1.-), encoded by ADH1B.